Cardiolipin Biosynthesis CL(a-13:0/i-24:0/i-16:0/i-19:0)[rac] (SMP0494173)

Organism: Homo sapiens
Category: Metabolite Pathway / Metabolic

Reactions among these elements
1. Dihydroxyacetone phosphate + NADH => Glycerol 3-phosphate + NAD; catalysed by Glycerol-3-phosphate dehydrogenase [NAD(+)], cytoplasmic (GPD1)
2. Anteisotridecanoyl-CoA + Glycerol 3-phosphate => Coenzyme A + LysoPA(a-13:0/0:0); catalysed by Glycerol-3-phosphate acyltransferase (GPAM)
3. LysoPA(a-13:0/0:0) + Isotetracosanoyl-CoA => PA(a-13:0/i-24:0) + Coenzyme A; catalysed by 1-Acyl-sn-glycerol-3-phosphate acyltransferase epsilon (AGPAT5)
4. Cytidine triphosphate + PA(a-13:0/i-24:0) => Pyrophosphate + CDP-DG(a-13:0/i-24:0); catalysed by Phosphatidate cytidylyltransferase 2 (CDS2)
5. CDP-DG(a-13:0/i-24:0) + Glycerol 3-phosphate => PGP(a-13:0/i-24:0) + Cytidine monophosphate; catalysed by CDP-diacylglycerol--glycerol-3-phosphate 3-phosphatidyltransferase, mitochondrial (PGS1)

Proteins
Glycerol-3-phosphate dehydrogenase [NAD(+)], cytoplasmic (GPD1, P21695); 1-Acyl-sn-glycerol-3-phosphate acyltransferase epsilon (AGPAT5, Q9NUQ2); Phosphatidate cytidylyltransferase 2 (CDS2, O95674); CDP-diacylglycerol--glycerol-3-phosphate 3-phosphatidyltransferase, mitochondrial (PGS1, Q32NB8); Phosphatidylglycerophosphatase and protein-tyrosine phosphatase 1 (PTPMT1, Q8WUK0); Cardiolipin synthase (CRLS1, Q9UJA2); Glycerol-3-phosphate acyltransferase

Genes in the diagram
GPAM

Metabolites
Anteisotridecanoyl-CoA; CDP-DG(a-13:0/i-24:0); CDP-DG(i-16:0/i-19:0); Coenzyme A; Cytidine monophosphate; Cytidine triphosphate; Dihydroxyacetone phosphate; Glycerol 3-phosphate; Hydrogen Ion; Isotetracosanoyl-CoA; LysoPA(a-13:0/0:0); NAD; NADH; PA(a-13:0/i-24:0); PG(16:0/16:0); PGP(a-13:0/i-24:0); Phosphate; Pyrophosphate; Water

Summary
Cardiolipin (CL) is an important component of the inner mitochondrial membrane where it constitutes about 20% of the total lipid composition. It is essential for the optimal function of numerous enzymes that are involved in mitochondrial energy metabolism (Wikipedia). Cardiolipin biosynthesis occurs mainly in the mitochondria, but there also exists an alternative synthesis route for CDP-diacylglycerol that takes place in the endoplasmic reticulum. This second route may supplement this pathway. All membrane-localized enzymes are coloured dark green in the image. First, dihydroxyacetone phosphate (or glycerone phosphate) from glycolysis is used by the cytosolic enzyme glycerol-3-phosphate dehydrogenase [NAD(+)] to synthesize sn-glycerol 3-phosphate. Second, the mitochondrial outer membrane enzyme glycerol-3-phosphate acyltransferase esterifies an acyl-group to the sn-1 position of sn-glycerol 3-phosphate to form 1-acyl-sn-glycerol 3-phosphate (lysophosphatidic acid or LPA). Third, the enzyme 1-acyl-sn-glycerol-3-phosphate acyltransferase converts LPA into phosphatidic acid (PA or 1,2-diacyl-sn-glycerol 3-phosphate) by esterifying an acyl-group to the sn-2 position of the glycerol backbone. PA is then transferred to the inner mitochondrial membrane to continue cardiolipin synthesis. Fourth, magnesium-dependent phosphatidate cytidylyltransferase catalyzes the conversion of PA into CDP-diacylglycerol. Fifth, CDP-diacylglycerol--glycerol-3-phosphate 3-phosphatidyltransferase synthesizes phosphatidylglycerophosphate (PGP). Sixth, phosphatidylglycerophosphatase and protein-tyrosine phosphatase dephosphorylates PGP to form phosphatidylglycerol (PG). Last, cardiolipin synthase catalyzes the synthesis of cardiolipin by transferring a phosphatidyl group from a second CDP-diacylglycerol to PG. It requires a divalent metal cation cofactor.

References
PMID 16678169, PMID 21173190, PMID 22409430, PMID 18238778, PMID 24549054, PMID 7772607, PMID 14702039, PMID 17974005